Benzoate degradation in Firmicutes bacterium CAG:552 (metagenomic species pangenome msp_1102)
Subsystem of Gut microbiome atlas model msp_1102, a genome-scale metabolic model of Firmicutes bacterium CAG:552 (metagenomic species pangenome msp_1102). It holds 6 reactions.
The model file names no subsystems; reactions are grouped by the subsystem or pathway that their identifiers have in BiGG, VMH, KEGG or MetaCyc, so a group may be only a fragment of its pathway.

- NADPH + O2 + H+ + 4-Hydroxybenzoate => H2O + NADP + Protocatechuate in the cytosol. 4-hydroxybenzoate,NADH:oxygen oxidoreductase (3-hydroxylating) (EC 1.14.13.2, 1.14.13.33), no gene assigned.
- O2 + Protocatechuate => 2 H+ + 3-Carboxy-cis,cis-muconate in the cytosol. Protocatechuate:oxygen 3,4-oxidoreductase (decyclizing) (EC 1.13.11.3), no gene assigned.
- 4-Carboxymuconolactone <=> H+ + 3-Carboxy-cis,cis-muconate in the cytosol. 2-Carboxy-2,5-dihydro-5-oxofuran-2-acetate lyase (decyclizing) (EC 5.5.1.2), no gene assigned.
- H+ + 4-Carboxymuconolactone <=> CO2 + 3-oxoadipate-enol-lactone in the cytosol. 4-Carboxymuconolactone carboxy-lyase (EC 4.1.1.44), no gene assigned.
- H2O + 3-oxoadipate-enol-lactone => H+ + 3-Oxoadipate in the cytosol. 4-Carboxymethylbut-3-en-4-olide enol-lactonohydrolase (EC 3.1.1.24), no gene assigned.
- Succinyl-CoA + 3-Oxoadipate <=> Succinate + 3-Oxoadipyl-CoA in the cytosol. Succinyl-CoA:3-oxoadipate CoA-transferase (EC 2.8.3.6), no gene assigned.